Pathway: Nucleotide metabolism - Mogibacterium diversum
KEGG pathway mdv01232
Organism: Mogibacterium diversum (Prokaryotes > Bacteria > Clostridia > Mogibacterium)
Derived from the reference map by orthology, which does not show that the pathway is active here.
Class: Pathway map

Guanine ribonucleotide biosynthesis, IMP => GDP,GTP (module M00050, complete in this genome)
(1) IMP => Xanthosine 5'-phosphate. IMP + NAD+ + H2O <=> Xanthosine 5'-phosphate + NADH + H+ (R01130, EC 1.1.1.205). Catalysed by IMP dehydrogenase: C5Q96_04490.
(2) Xanthosine 5'-phosphate => GMP. ATP + Xanthosine 5'-phosphate + Ammonia <=> AMP + Diphosphate + GMP (R01230, EC 6.3.5.2). Catalysed by GMP synthase (glutamine-hydrolysing): C5Q96_04485. Alternatively: ATP + Xanthosine 5'-phosphate + L-Glutamine + H2O <=> AMP + Diphosphate + GMP + L-Glutamate (R01231, EC 6.3.5.2). Catalysed by GMP synthase (glutamine-hydrolysing): C5Q96_04485.
(3) GMP <=> GDP. ATP + GMP <=> ADP + GDP (R00332, EC 2.7.4.8). Catalysed by guanylate kinase: C5Q96_05640.
(4) GDP <=> GTP. ATP + GDP <=> ADP + GTP (R00330, EC 2.7.4.6). Catalysed by nucleoside-diphosphate kinase: C5Q96_07650.

Adenine ribonucleotide biosynthesis, IMP => ADP,ATP (module M00049, complete in this genome)
(1) IMP => N6-(1,2-Dicarboxyethyl)-AMP. GTP + IMP + L-Aspartate <=> GDP + Orthophosphate + N6-(1,2-Dicarboxyethyl)-AMP (R01135, EC 6.3.4.4). Catalysed by adenylosuccinate synthase: C5Q96_06585.
(2) N6-(1,2-Dicarboxyethyl)-AMP => AMP. N6-(1,2-Dicarboxyethyl)-AMP <=> Fumarate + AMP (R01083, EC 4.3.2.2). Catalysed by adenylosuccinate lyase: C5Q96_02530.
(3) AMP <=> ADP. ATP + AMP <=> 2 ADP (R00127, EC 2.7.4.3). Catalysed by adenylate kinase: C5Q96_06115.
(4) ADP <=> ATP. ATP + NDP <=> ADP + Nucleoside triphosphate (R00331, EC 2.7.4.6). Catalysed by nucleoside-diphosphate kinase: C5Q96_07650.

Pyrimidine deoxyribonucleotide biosynthesis, UDP => dTTP (module M00938, partly present)
(1) UDP <=> dUDP. Reaction R02018. No gene is listed for this step.
(2) dUDP <=> dUTP. ATP + dUDP <=> ADP + dUTP (R02331, EC 2.7.4.6). Catalysed by nucleoside-diphosphate kinase: C5Q96_07650.
(3) dUTP => dUMP. dUTP + H2O <=> dUMP + Diphosphate (R02100, EC 3.6.1.23). Catalysed by dUTP diphosphatase: C5Q96_02840.
(4) dUMP => dTMP. dUMP + 5,10-Methylenetetrahydrofolate <=> Dihydrofolate + dTMP (R02101, EC 2.1.1.45). Catalysed by thymidylate synthase: thyA (C5Q96_00325).
(5) dTMP => dTDP. ATP + dTMP <=> ADP + dTDP (R02094, EC 2.7.4.9). Catalysed by dTMP kinase: C5Q96_04815.
(6) dTDP <=> dTTP. ATP + dTDP <=> ADP + dTTP (R02093, EC 2.7.4.6). Catalysed by nucleoside-diphosphate kinase: C5Q96_07650.

Deoxyribonucleotide biosynthesis, ADP/GDP/CDP/UDP => dATP/dGTP/dCTP/dUTP (module M00053, partly present)
(1) ADP => dADP. Reaction R02017. No gene is listed for this step.
(2) dADP <=> dATP. ATP + dADP <=> ADP + dATP (R01137, EC 2.7.4.6). Catalysed by nucleoside-diphosphate kinase: C5Q96_07650.
(3) New starting compound: GDP => dGDP. Reaction R02019. No gene is listed for this step.
(4) dGDP <=> dGTP. ATP + dGDP <=> ADP + dGTP (R01857, EC 2.7.4.6). Catalysed by nucleoside-diphosphate kinase: C5Q96_07650.
(5) New starting compound: CDP => dCDP. Reaction R02024. No gene is listed for this step.
(6) dCDP <=> dCTP. ATP + dCDP <=> ADP + dCTP (R02326, EC 2.7.4.6). Catalysed by nucleoside-diphosphate kinase: C5Q96_07650.
(7) New starting compound: UDP <=> dUDP. Reaction R02018. No gene is listed for this step.
(8) dUDP <=> dUTP. Reaction R02331 (C5Q96_07650), as in step 2 of module M00938.

Adenine ribonucleotide degradation, AMP => Urate (module M00958, partly present)
(1) AMP => IMP. Reaction R00181. No gene is listed for this step.
(2) IMP => Inosine. IMP + H2O <=> Inosine + Orthophosphate (R01126, EC 3.1.3.5). Catalysed by 5'/3'-nucleotidase: surE (C5Q96_06450).
(3) From the substrate of step 1: AMP => Adenosine. AMP + H2O <=> Adenosine + Orthophosphate (R00183, EC 3.1.3.5). Catalysed by 5'/3'-nucleotidase: surE.
(4) Adenosine => Inosine. Adenosine + H2O <=> Inosine + Ammonia (R01560, EC 3.5.4.4). Catalysed by purine-nucleoside/S-methyl-5'-thioadenosine phosphorylase / adenosine deaminase: pgeF (C5Q96_05800).
(5) Inosine <=> Hypoxanthine. Inosine + Orthophosphate <=> Hypoxanthine + alpha-D-Ribose 1-phosphate (R01863, EC 2.4.2.1). Catalysed by purine-nucleoside/S-methyl-5'-thioadenosine phosphorylase / adenosine deaminase: pgeF.
(6) Hypoxanthine => Xanthine. Reaction R01768 or R01769. No gene is listed for this step.
(7) Xanthine => Urate. Reaction R02103 or R02107. No gene is listed for this step.

Pyrimidine ribonucleotide biosynthesis, UMP => UDP/UTP,CDP/CTP (module M00052, partly present)
(1) UMP <=> UDP. ATP + UMP <=> ADP + UDP (R00158, EC 2.7.4.22). Catalysed by uridylate kinase: C5Q96_03335.
(2) UDP <=> UTP. ATP + UDP <=> ADP + UTP (R00156, EC 2.7.4.6). Catalysed by nucleoside-diphosphate kinase: C5Q96_07650.
(3) UTP => CTP. Reaction R00571 or R00573. No gene is listed for this step.
(4) CTP <=> CDP. ATP + CDP <=> ADP + CTP (R00570, EC 2.7.4.6). Catalysed by nucleoside-diphosphate kinase: C5Q96_07650.

Guanine ribonucleotide degradation, GMP => Urate (module M00959, partly present)
(1) GMP => Guanosine. GMP + H2O <=> Guanosine + Orthophosphate (R01227, EC 3.1.3.5). Catalysed by 5'/3'-nucleotidase: surE.
(2) Guanosine <=> Guanine. Guanosine + Orthophosphate <=> Guanine + alpha-D-Ribose 1-phosphate (R02147, EC 2.4.2.1). Catalysed by purine-nucleoside/S-methyl-5'-thioadenosine phosphorylase / adenosine deaminase: pgeF.
(3) Guanine => Xanthine. Reaction R01676. No gene is listed for this step.
(4) Xanthine => Urate. Reaction R02103 or R02107. No gene is listed for this step.

Further reactions
* Adenine <=> AMP. AMP + Diphosphate <=> Adenine + 5-Phospho-alpha-D-ribose 1-diphosphate (R00190, EC 2.4.2.7). Catalysed by adenine phosphoribosyltransferase: C5Q96_04895.
* Adenine => Hypoxanthine. Adenine + H2O <=> Hypoxanthine + Ammonia (R01244, EC 3.5.4.2). Catalysed by adenine deaminase: ade (C5Q96_04845).
* Hypoxanthine => IMP. IMP + Diphosphate <=> Hypoxanthine + 5-Phospho-alpha-D-ribose 1-diphosphate (R01132, EC 2.4.2.8). Catalysed by hypoxanthine phosphoribosyltransferase: hpt (C5Q96_03965).
* dGTP => Deoxyguanosine. dGTP + H2O <=> Deoxyguanosine + Triphosphate (R01856, EC 3.1.5.1). Catalysed by dGTPase: C5Q96_02835.
* dGMP => Deoxyguanosine. dGMP + H2O <=> Deoxyguanosine + Orthophosphate (R01968, EC 3.1.3.5). Catalysed by 5'/3'-nucleotidase: surE.
* Guanine => GMP. GMP + Diphosphate <=> Guanine + 5-Phospho-alpha-D-ribose 1-diphosphate (R01229, EC 2.4.2.8). Catalysed by hypoxanthine phosphoribosyltransferase: hpt.
* dGMP <=> dGDP. ATP + dGMP <=> ADP + dGDP (R02090, EC 2.7.4.8). Catalysed by guanylate kinase: C5Q96_05640.
* Uracil => UMP. UMP + Diphosphate <=> Uracil + 5-Phospho-alpha-D-ribose 1-diphosphate (R00966, EC 2.4.2.9). Catalysed by uracil phosphoribosyltransferase: C5Q96_07310.
* UMP => Uridine. UMP + H2O <=> Uridine + Orthophosphate (R00963, EC 3.1.3.5). Catalysed by 5'/3'-nucleotidase: surE.
* CMP => Cytidine. CMP + H2O <=> Cytidine + Orthophosphate (R00511, EC 3.1.3.5). Catalysed by 5'/3'-nucleotidase: surE.
* CMP <=> CDP. ATP + CMP <=> ADP + CDP (R00512, EC 2.7.4.25). Catalysed by CMP/dCMP kinase: C5Q96_03375.
* dCMP => dUMP. dCMP + H2O <=> dUMP + Ammonia (R01663, EC 3.5.4.12). Catalysed by dCMP deaminase: C5Q96_01515.
* dUMP => dUDP. ATP + dUMP <=> ADP + dUDP (R02098, EC 2.7.4.9). Catalysed by dTMP kinase: C5Q96_04815.
* dUMP => Deoxyuridine. dUMP + H2O <=> Deoxyuridine + Orthophosphate (R02102, EC 3.1.3.5). Catalysed by 5'/3'-nucleotidase: surE.
* dCMP => Deoxycytidine. dCMP + H2O <=> Deoxycytidine + Orthophosphate (R01664, EC 3.1.3.5). Catalysed by 5'/3'-nucleotidase: surE.
* dCMP <=> dCDP. ATP + dCMP <=> ADP + dCDP (R01665, EC 2.7.4.25). Catalysed by CMP/dCMP kinase: C5Q96_03375.
* dTMP => Thymidine. dTMP + H2O <=> Thymidine + Orthophosphate (R01569, EC 3.1.3.5). Catalysed by 5'/3'-nucleotidase: surE.
* dTTP => dTMP. dTTP + H2O <=> dTMP + Diphosphate (R11323, EC 3.6.1.-). Catalysed by nucleoside triphosphate pyrophosphatase: maf (C5Q96_03420).
* Adenosine <=> Adenine. Adenosine + Orthophosphate <=> Adenine + alpha-D-Ribose 1-phosphate (R01561, EC 2.4.2.1). Catalysed by purine-nucleoside/S-methyl-5'-thioadenosine phosphorylase / adenosine deaminase: pgeF.
* Xanthine => Xanthosine 5'-phosphate. Xanthosine 5'-phosphate + Diphosphate <=> Xanthine + 5-Phospho-alpha-D-ribose 1-diphosphate (R02142, EC 2.4.2.8). Catalysed by hypoxanthine phosphoribosyltransferase: hpt.
* Xanthosine 5'-phosphate => Xanthosine. Xanthosine 5'-phosphate + H2O <=> Xanthosine + Orthophosphate (R02719, EC 3.1.3.5). Catalysed by 5'/3'-nucleotidase: surE.
* ATP => dATP. ATP + Formate <=> dATP + CO2 + H2O (R11634, EC 1.1.98.6). Catalysed by ribonucleoside-triphosphate reductase (formate): C5Q96_01285.
* GTP => dGTP. GTP + Formate <=> dGTP + CO2 + H2O (R11633, EC 1.1.98.6). Catalysed by ribonucleoside-triphosphate reductase (formate): C5Q96_01285.
* UTP => UMP. UTP + H2O <=> UMP + Diphosphate (R00662, EC 3.6.1.-). Catalysed by nucleoside triphosphate pyrophosphatase: maf.
* UTP => dUTP. UTP + Formate <=> dUTP + CO2 + H2O (R11635, EC 1.1.98.6). Catalysed by ribonucleoside-triphosphate reductase (formate): C5Q96_01285.
* CTP => CMP. CTP + H2O <=> CMP + Diphosphate (R00515, EC 3.6.1.-). Catalysed by nucleoside triphosphate pyrophosphatase: maf.
* CTP => dCTP. CTP + Formate <=> dCTP + CO2 + H2O (R11636, EC 1.1.98.6). Catalysed by ribonucleoside-triphosphate reductase (formate): C5Q96_01285.
* XTP => Xanthosine 5'-phosphate. XTP + H2O <=> Xanthosine 5'-phosphate + Diphosphate (R02720, EC 3.6.1.66). Catalysed by XTP/dITP diphosphohydrolase: C5Q96_04050.
* dIDP <=> dITP. ATP + dIDP <=> ADP + dITP (R03530, EC 2.7.4.6). Catalysed by nucleoside-diphosphate kinase: C5Q96_07650.
* dITP => 2'-Deoxyinosine 5'-phosphate. dITP + H2O <=> 2'-Deoxyinosine 5'-phosphate + Diphosphate (R03531, EC 3.6.1.66). Catalysed by XTP/dITP diphosphohydrolase: C5Q96_04050.
* 2'-Deoxyinosine 5'-phosphate => Deoxyinosine. 2'-Deoxyinosine 5'-phosphate + H2O <=> Deoxyinosine + Orthophosphate (R12958, EC 3.1.3.5). Catalysed by 5'/3'-nucleotidase: surE.
* IDP <=> ITP. ATP + IDP <=> ADP + ITP (R00722, EC 2.7.4.6). Catalysed by nucleoside-diphosphate kinase: C5Q96_07650.
* dAMP <=> dADP. ATP + dAMP <=> ADP + dADP (R01547, EC 2.7.4.3). Catalysed by adenylate kinase: C5Q96_06115.
* dAMP => Deoxyadenosine. dAMP + H2O <=> Deoxyadenosine + Orthophosphate (R02088, EC 3.1.3.5). Catalysed by 5'/3'-nucleotidase: surE.

Modules complete in this genome
* Adenine ribonucleotide biosynthesis, IMP => ADP,ATP (M00049)
* Guanine ribonucleotide biosynthesis, IMP => GDP,GTP (M00050)
